Gut microbiome atlas model msp_0131: Pyruvate metabolism
Organism: Phascolarctobacterium faecium (metagenomic species pangenome msp_0131)
13 reactions.
The model file names no subsystems; reactions are grouped by the subsystem or pathway that their identifiers have in BiGG, VMH, KEGG or MetaCyc, so a group may be only a fragment of its pathway.

1. (S)-Malate:NADP+ oxidoreductase(oxaloacetate-decarboxylating), EC 1.1.1.38, 1.1.1.39, 1.1.1.40, 4.1.1.3
   NAD + L-Malate ⇌ NADH + CO2 + Pyruvate  (cytosol)

2. ATP:pyruvate,water phosphotransferase, EC 2.7.9.2
   H2O + ATP + Pyruvate → Phosphate + AMP + Phosphoenolpyruvate + H+  (cytosol)

3. NTP:pyruvate O2-phosphotransferase, EC 2.7.1.40
   Phosphoenolpyruvate + NDP → Pyruvate + NTP  (cytosol)

4. Pyruvate:oxygen 2-oxidoreductase (phosphorylating), EC 1.2.3.3
   O2 + Phosphate + Pyruvate + 2 H+ → CO2 + H2O2 + Acetylphosphate  (cytosol)

5. Acetyl-CoA:formate C-acetyltransferase, EC 2.3.1.54
   CoA + Pyruvate → Acetyl-CoA + Formate  (cytosol)

6. (S)-Malate:NADP+ oxidoreductase(oxaloacetate-decarboxylating), EC 1.1.1.38, 1.1.1.39, 1.1.1.40, 4.1.1.3
   NADP + L-Malate ⇌ NADPH + CO2 + Pyruvate  (cytosol)

7. Oxaloacetate carboxy-lyase, EC 4.1.1.3
   Oxaloacetate + H+ → CO2 + Pyruvate  (cytosol)

8. (S)-lactaldehyde:NAD+ oxidoreductase, EC 1.2.1.21, 1.2.1.22
   H2O + NAD + L-Lactaldehyde → NADH + 2 H+ + L-Lactate  (cytosol)

9. (S)-Lactate:ferricytochrome-c 2-oxidoreductase, EC 1.1.2.3
   2 Cytochrome c3+ + L-Lactate → Pyruvate + 2 H+ + 2 Cytochrome c2+  (cytosol)

10. S-(2-Hydroxyacyl)glutathione hydrolase, EC 3.1.2.6
   H2O + (R)-S-Lactoylglutathione → GSH + H+ + D-Lactate  (cytosol)

11. (R)-S-Lactoylglutathione methylglyoxal-lyase (isomerizing), EC 4.4.1.5
   (R)-S-Lactoylglutathione → GSH + 2-Oxopropanal  (cytosol)

12. Pyruvaldehyde:NAD+ oxidoreductase, EC 1.2.1.22, 1.2.1.23
   H2O + NAD + 2-Oxopropanal → NADH + Pyruvate + 2 H+  (cytosol)

13. (R)-Lactaldehyde:NAD+ oxidoreductase, EC 1.1.1.78, 1.1.1.79, 1.1.1.21
   NADH + H+ + 2-Oxopropanal → NAD + D-Lactaldehyde  (cytosol)